One subsystem of AGORA2 Campylobacter coli 59 2, a genome-scale metabolic model of Campylobacter coli 59 2, version 2.01: 3 reactions and 1 gene.

- 3-Hydroxy-OPC4-CoA + NAD+ <-> 3-Oxo-OPC4-CoA + H+ + NADH in the cytosol. 3-Hydroxy-OPC4-CoA :NAD+ Oxidoreductase, encoded by WP_002782231.1.
- 3-Hydroxy-OPC6-CoA + NAD+ <-> 3-Oxo-OPC6-CoA + H+ + NADH in the cytosol. 3-Hydroxy-OPC6-CoA:NAD+ Oxidoreductase, encoded by WP_002782231.1.
- 3-Hydroxy-OPC8-CoA + NAD+ <-> 3-Oxo-OPC8-CoA + H+ + NADH in the cytosol. 3-Hydroxy-OPC8-CoA:NAD+ Oxidoreductase, encoded by WP_002782231.1.

Subsystem: Fatty acid biosynthesis